One subsystem of Eggerthella_lenta_DSM11767 (turnbaughlab/2022_Elenta_metabolicReconstructions), a genome-scale metabolic model of Eggerthella lenta: 7 reactions and 18 genes.

- Acetyl-CoA + L-glutamate → N-acetyl-L-glutamate(2-) + CoA + H+ in the cytosol. N-acetylglutamate synthase (EC 2.3.1.1), encoded by Eggerthella_lenta_DSM11767.CDS.306 or Eggerthella_lenta_DSM11767.CDS.839 or Eggerthella_lenta_DSM11767.CDS.839_CDS or Eggerthella_lenta_DSM11767.CDS.306_CDS.
- 2-acetamido-5-oxopentanoate + NADP+ + phosphate ⇌ N-acetyl-L-gamma-glutamyl phosphate(3-) + H+ + NADPH in the cytosol. N-acetyl-g-glutamyl-phosphate reductase (EC 1.2.1.38), encoded by Eggerthella_lenta_DSM11767.CDS.838_CDS or Eggerthella_lenta_DSM11767.CDS.838.
- L-Glutamate 5-semialdehyde → 1-Pyrroline-5-carboxylate + H2O + H+ in the cytosol. L-Glutamate 5-Semialdehyde Dehydratase (Spontaneous), no gene assigned.
- L-arginine + Glycine ⇌ guanidinoacetic acid + Ornithine in the cytosol. Glycine Amidinotransferase, Cytosolic (EC 2.1.4.1), encoded by Eggerthella_lenta_DSM11767.CDS.2068_CDS or Eggerthella_lenta_DSM11767.CDS.2068.
- Carbamoyl phosphate + Ornithine ⇌ L-citrulline + H+ + phosphate in the cytosol. ornithine carbamoyltransferase (EC 2.1.3.3), encoded by Eggerthella_lenta_DSM11767.CDS.2762 or Eggerthella_lenta_DSM11767.CDS.1173 or Eggerthella_lenta_DSM11767.CDS.1524_CDS or Eggerthella_lenta_DSM11767.CDS.1173_CDS or Eggerthella_lenta_DSM11767.CDS.2762_CDS or Eggerthella_lenta_DSM11767.CDS.1524.
- H+ + Ornithine → CO2 + Putrescine in the cytosol. Ornithine Decarboxylase (EC 4.1.1.17), encoded by Eggerthella_lenta_DSM11767.CDS.1311 or Eggerthella_lenta_DSM11767.CDS.1942_CDS or Eggerthella_lenta_DSM11767.CDS.1311_CDS or Eggerthella_lenta_DSM11767.CDS.1942.
- N(2)-acetyl-L-ornithine + H2O ⇌ acetate + Ornithine in the cytosol. ACODAr, no gene assigned.

Genes: Eggerthella_lenta_DSM11767.CDS.306, Eggerthella_lenta_DSM11767.CDS.839, Eggerthella_lenta_DSM11767.CDS.839_CDS, Eggerthella_lenta_DSM11767.CDS.306_CDS, Eggerthella_lenta_DSM11767.CDS.838_CDS, Eggerthella_lenta_DSM11767.CDS.838, Eggerthella_lenta_DSM11767.CDS.2068_CDS, Eggerthella_lenta_DSM11767.CDS.2068, Eggerthella_lenta_DSM11767.CDS.2762, Eggerthella_lenta_DSM11767.CDS.1173, Eggerthella_lenta_DSM11767.CDS.1524_CDS, Eggerthella_lenta_DSM11767.CDS.1173_CDS, Eggerthella_lenta_DSM11767.CDS.2762_CDS, Eggerthella_lenta_DSM11767.CDS.1524, Eggerthella_lenta_DSM11767.CDS.1311, Eggerthella_lenta_DSM11767.CDS.1942_CDS, Eggerthella_lenta_DSM11767.CDS.1311_CDS, Eggerthella_lenta_DSM11767.CDS.1942

Subsystem: Urea cycle